Glycerolipid metabolism in Lactobacillus sp. HMSC075D02
Subsystem of Lactobacillus sp. HMSC075D02 (Tjmoutinho/Lactobacillus), a genome-scale metabolic model of Lactobacillus sp. HMSC075D02. It holds 3 reactions and 5 genes.
The model file names no subsystems; reactions are grouped by the subsystem or pathway that their identifiers have in BiGG, VMH, KEGG or MetaCyc, so a group may be only a fragment of its pathway.

1. glycerol:NAD+ 2-oxidoreductase, EC 1.1.1.6
   NAD + Glycerol <-> NADH + H+ + Glycerone  (cytosol)
   Genes: 1739469_._3_._peg_._2988 or 1739469_._3_._peg_._2988

2. ATP:glycerol 3-phosphotransferase, EC 2.7.1.30
   ATP + Glycerol <-> ADP + H+ + Glycerol-3-phosphate  (cytosol)
   Genes: 1739469_._3_._peg_._1210 or 1739469_._3_._peg_._2303

3. Glycerol:NAD+ oxidoreductase, EC 1.1.1.-, 1.1.1.1, 1.1.1.21
   NAD + Glycerol <-> NADH + H+ + D-Glyceraldehyde  (cytosol)
   Genes: 1739469_._3_._peg_._1263 or 1739469_._3_._peg_._92